Cardiolipin Biosynthesis CL(18:2(9Z,12Z)/22:5(4Z,7Z,10Z,13Z,16Z)/22:6(4Z,7Z,10Z,13Z,16Z,19Z)/22:6(4Z,7Z,10Z,13Z,16Z,19Z)) (SMP0071921, PW072937)

Organism: Mus musculus
Category: Metabolic
Propagated by homology from PW030385

Reactions:
1. NADH + Dihydroxyacetone phosphate + Hydrogen Ion => NAD + Glycerol 3-phosphate; enzyme: Glycerol-3-phosphate dehydrogenase [NAD(+)], cytoplasmic (Gpd1)
2. Linoleoyl-CoA + Glycerol 3-phosphate => Coenzyme A + LPA(18:2(9Z,12Z)/0:0); enzyme: Glycerol-3-phosphate acyltransferase 1, mitochondrial (Gpam)
3. Osbondoyl-CoA + LPA(18:2(9Z,12Z)/0:0) => Coenzyme A + PA(18:2(9Z,12Z)/22:5(4Z,7Z,10Z,13Z,16Z)); enzyme: 1-acyl-sn-glycerol-3-phosphate acyltransferase epsilon (Agpat5)
4. Transport: PA(18:2(9Z,12Z)/22:5(4Z,7Z,10Z,13Z,16Z)) [Mitochondrial Outer Membrane] => PA(18:2(9Z,12Z)/22:5(4Z,7Z,10Z,13Z,16Z)) [Mitochondrial Inner Membrane]
5. PA(18:2(9Z,12Z)/22:5(4Z,7Z,10Z,13Z,16Z)) + Cytidine triphosphate => CDP-DG(18:2(9Z,12Z)/22:5(4Z,7Z,10Z,13Z,16Z)) + Pyrophosphate; enzyme: Phosphatidate cytidylyltransferase 2 (Cds2); EC 2.7.7.41
6. CDP-DG(18:2(9Z,12Z)/22:5(4Z,7Z,10Z,13Z,16Z)) + Glycerol 3-phosphate => Cytidine monophosphate + PGP(18:2(9Z,12Z)/22:5(4Z,7Z,10Z,13Z,16Z)); enzyme: CDP-diacylglycerol--glycerol-3-phosphate 3-phosphatidyltransferase, mitochondrial (Pgs1); EC 2.7.8.5
7. Water + PGP(18:2(9Z,12Z)/22:5(4Z,7Z,10Z,13Z,16Z)) => PG(18:2(9Z,12Z)/22:5(4Z,7Z,10Z,13Z,16Z)) + Phosphate; enzyme: Phosphatidylglycerophosphatase and protein-tyrosine phosphatase 1 (Ptpmt1)
8. PG(18:2(9Z,12Z)/22:5(4Z,7Z,10Z,13Z,16Z)) + CDP-DG(22:6(4Z,7Z,10Z,13Z,16Z,19Z)/22:6(4Z,7Z,10Z,13Z,16Z,19Z)) => Cytidine monophosphate + CL(18:2(9Z,12Z)/22:5(4Z,7Z,10Z,13Z,16Z)/22:6(4Z,7Z,10Z,13Z,16Z,19Z)/22:6(4Z,7Z,10Z,13Z,16Z,19Z)); enzyme: Cardiolipin synthase (CMP-forming) (Crls1)

Linked pathways:
Glycolysis via Dihydroxyacetone phosphate

Proteins:
Glycerol-3-phosphate acyltransferase 1, mitochondrial (Gpam, Q61586); Phosphatidylglycerophosphatase and protein-tyrosine phosphatase 1 (Ptpmt1, Q66GT5); CDP-diacylglycerol--glycerol-3-phosphate 3-phosphatidyltransferase, mitochondrial (Pgs1, Q8BHF7); Phosphatidate cytidylyltransferase 2 (Cds2, Q99L43); 1-acyl-sn-glycerol-3-phosphate acyltransferase epsilon (Agpat5, Q9D1E8); Cardiolipin synthase (CMP-forming) (Crls1, Q80ZM8); Glycerol-3-phosphate dehydrogenase [NAD(+)], cytoplasmic (Gpd1, P13707)

Metabolites:
CDP-DG(18:2(9Z,12Z)/22:5(4Z,7Z,10Z,13Z,16Z)); CDP-DG(22:6(4Z,7Z,10Z,13Z,16Z,19Z)/22:6(4Z,7Z,10Z,13Z,16Z,19Z)); CL(18:2(9Z,12Z)/22:5(4Z,7Z,10Z,13Z,16Z)/22:6(4Z,7Z,10Z,13Z,16Z,19Z)/22:6(4Z,7Z,10Z,13Z,16Z,19Z)); Coenzyme A; Cytidine monophosphate; Cytidine triphosphate; Dihydroxyacetone phosphate; Glycerol 3-phosphate; Hydrogen Ion; LPA(18:2(9Z,12Z)/0:0); Linoleoyl-CoA; NAD; NADH; Osbondoyl-CoA; PA(18:2(9Z,12Z)/22:5(4Z,7Z,10Z,13Z,16Z)); PG(18:2(9Z,12Z)/22:5(4Z,7Z,10Z,13Z,16Z)); PGP(18:2(9Z,12Z)/22:5(4Z,7Z,10Z,13Z,16Z)); Phosphate; Pyrophosphate; Water

Summary:
Cardiolipin (CL) is an important component of the inner mitochondrial membrane where it constitutes about 20% of the total lipid composition. It is essential for the optimal function of numerous enzymes that are involved in mitochondrial energy metabolism (Wikipedia). Cardiolipin biosynthesis occurs mainly in the mitochondria, but there also exists an alternative synthesis route for CDP-diacylglycerol that takes place in the endoplasmic reticulum. This second route may supplement this pathway. All membrane-localized enzymes are coloured dark green in the image. First, dihydroxyacetone phosphate (or glycerone phosphate) from glycolysis is used by the cytosolic enzyme glycerol-3-phosphate dehydrogenase [NAD(+)] to synthesize sn-glycerol 3-phosphate. Second, the mitochondrial outer membrane enzyme glycerol-3-phosphate acyltransferase esterifies an acyl-group to the sn-1 position of sn-glycerol 3-phosphate to form 1-acyl-sn-glycerol 3-phosphate (lysophosphatidic acid or LPA). Third, the enzyme 1-acyl-sn-glycerol-3-phosphate acyltransferase converts LPA into phosphatidic acid (PA or 1,2-diacyl-sn-glycerol 3-phosphate) by esterifying an acyl-group to the sn-2 position of the glycerol backbone. PA is then transferred to the inner mitochondrial membrane to continue cardiolipin synthesis. Fourth, magnesium-dependent phosphatidate cytidylyltransferase catalyzes the conversion of PA into CDP-diacylglycerol. Fifth, CDP-diacylglycerol--glycerol-3-phosphate 3-phosphatidyltransferase synthesizes phosphatidylglycerophosphate (PGP). Sixth, phosphatidylglycerophosphatase and protein-tyrosine phosphatase dephosphorylates PGP to form phosphatidylglycerol (PG). Last, cardiolipin synthase catalyzes the synthesis of cardiolipin by transferring a phosphatidyl group from a second CDP-diacylglycerol to PG. It requires a divalent metal cation cofactor.

References:
PMID 22409430